One subsystem of 1950400.0 (lanl/friendlyNets), a genome-scale metabolic model of Bacteroidales bacterium UBA1232: 5 reactions and 5 genes.
The model file names no subsystems; reactions are grouped by the subsystem or pathway that their identifiers have in BiGG, VMH, KEGG or MetaCyc, so a group may be only a fragment of its pathway.

1. 2-methyl-4-amino-5-hydroxymethylpyrimidine-diphosphate:4-methyl-5-(2-phosphoethyl)-thiazole 2-methyl-4-aminopyridine-5-methenyltransferase, EC 2.5.1.3
   4-Methyl-5--2-phosphoethyl-thiazole + 4-Amino-2-methyl-5-diphosphomethylpyrimidine => Thiamine phosphate + PPi  (cytosol)
   Genes: MDA3823989.1 or MDA3823991.1

2. ATP:thiamin-phosphate phosphotransferase, EC 2.7.4.16
   ATP + H+ + Thiamine phosphate => ADP + TPP  (cytosol)
   Genes: MDA3822729.1 or MDA3822621.1

3. thiC (gene name), EC 4.1.99.17
   S-Adenosyl-L-methionine + AIR <=> CO + 5'-Deoxyadenosine + Formate + L-Methionine + H+ + 4-Amino-5-phosphomethyl-2-methylpyrimidine  (cytosol)
   Genes: MDA3823992.1

4. thiamine-phosphate diphosphorylase, EC 2.5.1.3
   2-(2-Carboxy-4-methylthiazol-5-yl)ethyl phosphate + 2 H+ + 4-Amino-2-methyl-5-diphosphomethylpyrimidine => CO2 + PPi + Thiamine phosphate  (cytosol)
   Genes: MDA3823989.1 or MDA3823991.1

5. 1-Deoxy-D-xylulose-5-phosphate pyruvate-lyase (carboxylating), EC 2.2.1.7
   Pyruvate + H+ + Glyceraldehyde3-phosphate => CO2 + 1-deoxy-D-xylulose5-phosphate  (cytosol)

Subsystem: Thiamine metabolism